One subsystem of 1196159.3 (emmamglass/PATHGENN), a genome-scale metabolic model of Listeria monocytogenes serotype 4b str. 81-0558: 3 reactions and 3 genes.
The model file names no subsystems; reactions are grouped by the subsystem or pathway that their identifiers have in BiGG, VMH, KEGG or MetaCyc, so a group may be only a fragment of its pathway.
The model names genes by KEGG entries, such as wci:WS105_0555. These are probably homologs, not this organism's own genes.

- BIOT + ATP => Biotinyl-5-AMP + PPi in the cytosol. Biotin:CoA ligase (AMP-forming) (EC 6.2.1.11, 6.3.4.10, 6.3.4.11), encoded by wci:WS105_0555 or lmf:LMOf2365_1933.
- Apo-[carboxylase] + Biotinyl-5-AMP <=> Holo-[carboxylase] + AMP + 2 H+ in the cytosol. Biotinyl-5'-AMP:apo-[carboxylase] ligase (AMP-forming) (EC 6.3.4.10, 6.3.4.11, 6.3.4.15), encoded by wci:WS105_0555 or lmf:LMOf2365_1933.
- 7-8-Diaminononanoate + ATP + CO2 => Dethiobiotin + ADP + Phosphate + 3 H+ in the cytosol. 7,8-Diaminononanoate:carbon-dioxide cyclo-ligase (EC 6.3.3.3), encoded by sgl:SG1466.

Subsystem: Biotin metabolism